Path2Models BMID000000141605: Lipoic acid metabolism
Organism: Fervidobacterium nodosum (strain ATCC 35602 / DSM 5306 / Rt17-B1)
2 reactions and 1 gene.
The model assigns no subsystems; reactions are grouped by the KEGG pathway of their KEGG reaction, so a group may be only a fragment of its pathway. Arrows are two-way because the pipeline did not curate directions.

- AMP + a [lipoyl-carrier protein] N6-lipoyl-L-lysine ⇌ lipoyl-AMP(1-) + apoprotein in the intracellular. R07771 (EC 2.7.7.63), encoded by Fnod_1329.
- H(+) + lipoate + ATP ⇌ diphosphate(3-) + lipoyl-AMP(1-) in the intracellular. ATP:lipoate adenylyltransferase (EC 2.7.7.63), encoded by Fnod_1329.